A KEGG organism pathway
Organism: Cellulomonas sp. C5510 (Prokaryotes > Bacteria > Actinomycetota > Cellulomonas)
The steps and any description are KEGG's general ones. This genome's genes are matched to them by orthology.

## Reactions
- L-Tyrosine <=> 3-(4-Hydroxyphenyl)pyruvate. L-Tyrosine + 2-Oxoglutarate <=> 3-(4-Hydroxyphenyl)pyruvate + L-Glutamate (R00734, EC 2.6.1.1, 2.6.1.9). Catalysed by aspartate aminotransferase: K5O09_01195, K5O09_02170; histidinol-phosphate aminotransferase: K5O09_11285, hisC (K5O09_17840).
- Prephenate => 3-(4-Hydroxyphenyl)pyruvate. Prephenate + NAD+ <=> 3-(4-Hydroxyphenyl)pyruvate + CO2 + NADH + H+ (R01728, EC 1.3.1.12). Catalysed by prephenate dehydrogenase: K5O09_09360.

Name of this pathway: Novobiocin biosynthesis - Cellulomonas sp. C5510
KEGG pathway celc00401
Class: Metabolism > Biosynthesis of other secondary metabolites
